Folate biosynthesis in Pseudomonas putida KT2440
Subsystem of Nogales2008 - Genome-scale metabolic network of Pseudomonas putida (iJN746) (ankueken/network_reduction_by_balanced_complexes), a genome-scale metabolic model of Pseudomonas putida KT2440. It holds 6 reactions and 3 genes.
The model file names no subsystems; reactions are grouped by the subsystem or pathway that their identifiers have in BiGG, VMH, KEGG or MetaCyc, so a group may be only a fragment of its pathway.

1. dihydroneopterin aldolase
   Dihydroneopterin => 2-Amino-4-hydroxy-6-hydroxymethyl-7,8-dihydropteridine + Glycolaldehyde + H+  (cytosol)
   Genes: PP_0392

2. dihydropteroate synthase
   2-Amino-4-hydroxy-6-hydroxymethyl-7,8-dihydropteridine + 4-Aminobenzoate => Dihydropteroate + H2O  (cytosol)
   Genes: PP_4717

3. dihydropteroate synthase
   Dihydropteroate + H2O => 2-Amino-4-hydroxy-6-hydroxymethyl-7,8-dihydropteridine + 4-Aminobenzoate  (cytosol)
   Genes: PP_4717

4. dihydroneopterin aldolase
   2-Amino-4-hydroxy-6-hydroxymethyl-7,8-dihydropteridine + Glycolaldehyde + H+ => Dihydroneopterin  (cytosol)
   Genes: PP_0392

5. pabb, EC 2.6.1.85
   chorismate + Ammonium => 4-amino-4-deoxychorismate + H2O  (cytosol)
   Genes: PP_2329

6. pabb, EC 2.6.1.85
   4-amino-4-deoxychorismate + H2O => chorismate + Ammonium  (cytosol)
   Genes: PP_2329

Genes: PP_0392, PP_4717, PP_2329